Dioxin degradation in Campylobacter lari (strain RM2100 / D67 / ATCC BAA-1060)
Subsystem of Path2Models BMID000000141188, a genome-scale metabolic model of Campylobacter lari (strain RM2100 / D67 / ATCC BAA-1060). It holds 2 reactions and 1 gene.
The model assigns no subsystems; reactions are grouped by the KEGG pathway of their KEGG reaction, so a group may be only a fragment of its pathway. Arrows are two-way because the pipeline did not curate directions.

1. acetaldehyde:NAD+ oxidoreductase (CoA-acetylating), EC 1.2.1.10
   H(+) + NADH(2-) + acetyl-CoA(4-) <-> CoA + acetaldehyde + NAD(+)  (intracellular)

2. R03966, EC 5.3.2.-, 5.3.2.6
   (3E)-2-oxohex-3-enedioate <-> (3E)-2-oxohex-3-enedioate  (intracellular)
   Genes: Cla_1403